Glutamate metabolism in Streptococcus agalactiae STIR CD 23
Subsystem of AGORA2 Streptococcus agalactiae STIR CD 23, a genome-scale metabolic model of Streptococcus agalactiae STIR CD 23, version 2.01. It holds 5 reactions and 5 genes.

reaction | equation | compartment | EC | gene rule | PMID
L-Alanine Transaminase | 2-Oxoglutarate + L-alanine <=> L-glutamate + Pyruvate | cytosol | 2.6.1.2 | 1154851.3.1547.peg | -
ATP:L-glutamate 1-phosphotransferase | ATP + L-glutamate + H+ <=> ADP + L-Glutamyl 1-phosphate | cytosol | - | QOR44_RS08600 [WP_001096753.1] or SAG0127_RS111220 | -
Glutamine Synthetase | ATP + L-glutamate + Ammonium => ADP + L-glutamine + H+ + phosphate | cytosol | 6.3.1.2 | 1154851.3.1923_18.peg | -
glutamate racemase | D-Glutamate <=> L-glutamate | cytosol | 5.1.1.3 | 1154851.3.226.peg | -
1-pyrroline-5-carboxylate dehydrogenase | 1-Pyrroline-5-carboxylate + 2 H2O + NAD+ => L-glutamate + H+ + NADH | cytosol | 1.5.1.12 | - | -

Genes: 1154851.3.1547.peg, QOR44_RS08600, SAG0127_RS111220, 1154851.3.1923_18.peg, 1154851.3.226.peg